KBase model GCF_000203855.3: Porphyrin and chlorophyll metabolism
Organism: Lactiplantibacillus plantarum WCFS1
18 reactions and 4 genes.
The model file names no subsystems; reactions are grouped by the subsystem or pathway that their identifiers have in BiGG, VMH, KEGG or MetaCyc, so a group may be only a fragment of its pathway.

1. L-Glutamate:tRNA(Glu) ligase (AMP-forming) (rxn06937_c0), EC 6.1.1.17, 6.1.1.24
   ATP + L-Glutamate + tRNA-Glu → PPi + AMP + H+ + L-Glutamyl-tRNA-Glu  (cytosol)
   Genes: lp_0609

2. Fe(II):oxygen oxidoreductase (rxn00056_c0), EC 1.16.3.1
   O2 + 4 H+ + 4 Fe2+ ⇌ 2 H2O + 4 fe3  (cytosol)
   Genes: lp_3441 and lp_3128

3. ATP:cobinamide Cobeta-adenosyltransferase (rxn05029_c0), EC 2.5.1.17
   ATP + H+ + Cobinamide → Triphosphate + Adenosyl cobinamide  (cytosol)

4. Adenosyl cobinamide kinase (rxn03536_c0), EC 2.7.1.156
   ATP + Adenosyl cobinamide → ADP + H+ + Adenosyl cobinamide phosphate  (cytosol)

5. Adenosyl cobinamide phosphate guanyltransferase (rxn03537_c0), EC 2.7.7.62
   GTP + Adenosyl cobinamide phosphate → PPi + H+ + Adenosylcobinamide-GDP  (cytosol)

6. Adenosylcobalamin 5'-phosphate synthase (rxn03538_c0), EC 2.7.8.26
   alpha-Ribazole + Adenosylcobinamide-GDP → H+ + GMP + Calomide  (cytosol)

7. Nicotinate-nucleotide:dimethylbenzimidazole phospho-D-ribosyltransferase (rxn02897_c0), EC 2.4.2.21
   Nicotinate ribonucleotide + Dimethylbenzimidazole → H+ + Niacin + alpha-Ribazole 5'-phosphate  (cytosol)

8. alpha-ribazole 5-phosphate phosphatase (rxn03150_c0), EC 3.1.3.73
   H2O + alpha-Ribazole 5'-phosphate → Phosphate + alpha-Ribazole  (cytosol)

9. 5-aminolevulinate hydro-lyase (adding 5-aminolevulinate and cyclizing; porphobilinogen-forming) (rxn00029_c0), EC 4.2.1.24
   2 5-Aminolevulinate → 2 H2O + H+ + Porphobilinogen  (cytosol)

10. porphobilinogen:(4-[2-carboxyethyl]-3-[carboxymethyl]pyrrol-2-yl)methyltransferase (hydrolysing) (rxn00060_c0), EC 2.5.1.61, 4.3.1.8
   H2O + 4 Porphobilinogen → 4 NH3 + Hydroxymethylbilane  (cytosol)

11. Hydroxymethylbilane hydro-lyase(cyclizing) (rxn02264_c0), EC 4.2.1.75
   Hydroxymethylbilane → H2O + UroporphyrinogenIII  (cytosol)

12. S-Adenosyl-L-methionine:uroporphyrin-III C-methyltransferase (rxn02287_c0), EC 2.1.1.107
   2 S-Adenosyl-L-methionine + UroporphyrinogenIII → 2 S-Adenosyl-homocysteine + H+ + Precorrin 2  (cytosol)

13. S-Adenosyl-L-methionine:uroporphyrin-III C-methyltransferase (rxn02774_c0), EC 1.3.1.76
   NAD + Precorrin 2 → NADH + 2 H+ + Sirohydrochlorin  (cytosol)

14. S-Adenosyl-L-methionine:uroporphyrin-III C-methyltransferase (rxn02056_c0), EC 4.99.1.4
   Sirohydrochlorin + Fe2+ → 2 H+ + Siroheme  (cytosol)

15. Uroporphyrinogen-III carboxy-lyase (rxn02288_c0), EC 4.1.1.37
   4 H+ + UroporphyrinogenIII → 4 CO2 + CoproporphyrinogenIII  (cytosol)

16. Coproporphyrinogen:oxygen oxidoreductase(decarboxylating) (rxn02303_c0), EC 1.3.3.3
   O2 + 2 H+ + CoproporphyrinogenIII → 2 H2O + 2 CO2 + ProtoporphyrinogenIX  (cytosol)

17. Protoporphyrinogen-IX:oxygen oxidoreductase (rxn02304_c0), EC 1.3.3.4
   3 O2 + 2 ProtoporphyrinogenIX → 6 H2O + 2 Protoporphyrin  (cytosol)

18. protoheme ferro-lyase (protoporphyrin-forming) (rxn00224_c0), EC 4.99.1.1
   Protoporphyrin + Fe2+ ⇌ Heme + 2 H+  (cytosol)
   Genes: lp_1296

Genes: lp_0609, lp_3441, lp_3128, lp_1296